Path2Models BMID000000142262: Reactions with no subsystem
Organism: Dehalococcoides mccartyi DCMB5
10 reactions and 18 genes.

1. O3-acetyl-L-serine:thiosulfate 2-amino-2-carboxyethyltransferase (reducing, L-cysteine-forming) (MNXR15807_i), EC 2.5.1.47, 2.5.1.49, 4.2.99.8
   H(+) + thioredoxin + trioxidosulfanidosulfate(1-) + O-acetyl-L-serine zwitterion ⇌ thioredoxin disulfide + acetate + L-cysteine zwitterion + HSO(3)(-)  (intracellular)
   Genes: dcmb_1020

2. 2-Acetolactate pyruvate-lyase (carboxylating) (MNXR56370_i), EC 2.2.1.6
   pyruvate + 2-Hydroxyethyl-ThPP ⇌ H(+) + 2-acetyllactate + Thiamine diphosphate  (intracellular)
   Genes: dcmb_799 or dcmb_800

3. hydrogen:ferredoxin oxidoreductase (MNXR56779_i), EC 1.12.7.2, 1.12.99.-
   2 H(+) + reduced ferredoxin ⇌ oxidized ferredoxin + H2  (intracellular)
   Genes: dcmb_621 or dcmb_620

4. R09094 (MNXR55423_i)
   H(+) + formate ⇌ CO(2) + H2  (intracellular)
   Genes: dcmb_137 or dcmb_191

5. pyruvate:NAD+ 2-oxidoreductase (CoA-acetylating) (MNXR4132_i), EC 1.2.1.-, 1.2.1.51, 1.2.4.1, 1.8.1.4, 2.3.1.12
   CoA + pyruvate + NAD(+) ⇌ NADH(2-) + CO(2) + acetyl-CoA(4-)  (intracellular)
   Genes: dcmb_691 or dcmb_692 or dcmb_693 or dcmb_694

6. Tetrahydrosarcinapterin + Acetyl-CoA <=> 5-Methyl-H4SPT + CoA + CO (R10219_i), EC 2.3.1.-
   5,6,7,8-tetrahydrosarcinapterin + acetyl-CoA(4-) ⇌ 5-methyltetrahydrosarcinapterin(4-) + CoA + carbon monoxide(1+)  (intracellular)
   Genes: dcmb_667 or dcmb_669 or dcmb_1018

7. RXN-13158.c (MNXR5662_i), EC 1.1.1.85
   NAD(+) + (2R,3S)-3-isopropylmalate(2-) ⇌ NADH(2-) + CO(2) + 4-methyl-2-oxopentanoate  (intracellular)
   Genes: dcmb_793

8. L-Histidinol:NAD+ oxidoreductase (MNXR2968_i), EC 1.1.1.23
   3 H(+) + 2 NADH(2-) + L-histidine zwitterion ⇌ L-histidinol(1+) + H2O + 2 NAD(+)  (intracellular)
   Genes: dcmb_811

9. 3-isopropylmalate dehydratase (MNXR6217_i), EC 4.2.1.33
   (2S)-2-isopropylmalate(2-) ⇌ (2R,3S)-3-isopropylmalate(2-)  (intracellular)
   Genes: dcmb_795 or dcmb_794

10. BIOMASS_REACTION
   glycine + L-tyrosine zwitterion + L-aspartate(1-) + L-lysinium(1+) + L-threonine zwitterion + L-isoleucine zwitterion + L-leucine zwitterion + L-valine zwitterion + L-argininium(1+) + L-asparagine zwitterion + glutamate(1-) + L-glutamine zwitterion + L-proline + L-histidine zwitterion + L-alanine zwitterion + L-serine + L-cysteine zwitterion + L-methionine zwitterion + L-phenylalanine + L-tryptophan zwitterion + AMP + GMP(3-) + CMP + UMP(2-) + dAMP + dGMP(2-) + dCMP(2-) + dTMP + glycogen + ATP → ADP + phosphate + biomass  (biomass)

Genes: dcmb_1020, dcmb_799, dcmb_800, dcmb_621, dcmb_620, dcmb_667, dcmb_669, dcmb_1018, dcmb_691, dcmb_692, dcmb_693, dcmb_694, dcmb_137, dcmb_191, dcmb_793, dcmb_795, dcmb_794, dcmb_811